One subsystem of AGORA2 Enterococcus faecalis B1696, a genome-scale metabolic model of Enterococcus faecalis B1696, version 2.01: 12 reactions and 6 genes.

- Glyceraldehyde 3-phosphate + H+ + Pyruvate → CO2 + 1-deoxy-D-xylulose 5-phosphate in the cytosol. 1-deoxy-D-xylulose 5-phosphate synthase (EC 4.1.3.37), no gene assigned. MetaNetX MNXR55306.
- 1-deoxy-D-xylulose 5-phosphate + H+ + NADPH → 2-C-methyl-D-erythritol 4-phosphate + NADP+ in the cytosol. 1-deoxy-D-xylulose reductoisomerase (EC 1.1.1.267), no gene assigned.
- 2-C-methyl-D-erythritol 4-phosphate + CTP + H+ → 4-(cytidine 5-diphospho)-2-C-methyl-D-erythritol + Diphosphate in the cytosol. 2-C-methyl-D-erythritol 4-phosphate cytidylyltransferase (EC 2.7.7.60), encoded by S9G_RS14355. MetaNetX MNXR69431.
- 4-(cytidine 5-diphospho)-2-C-methyl-D-erythritol + ATP → 2-phospho-4-(cytidine 5-diphospho)-2-C-methyl-D-erythritol + ADP + H+ in the cytosol. 4-(cytidine 5-diphospho)-2-C-methyl-D-erythritol kinase (EC 2.7.1.148), encoded by S9G_RS04515. MetaNetX MNXR1102.
- 2-phospho-4-(cytidine 5-diphospho)-2-C-methyl-D-erythritol → 2-C-methyl-D-erythritol 2,4-cyclodiphosphate + CMP in the cytosol. 2-C-methyl-D-erythritol 2,4-cyclodiphosphate synthase (EC 4.6.1.12), encoded by S9G_RS04470. MetaNetX MNXR3474.
- 2-C-methyl-D-erythritol 2,4-cyclodiphosphate + NADH → 1-hydroxy-2-methyl-2-(E)-butenyl 4-diphosphate + H2O + NAD+ in the cytosol. 2C-methyl-D-erythritol 2,4 cyclodiphosphate dehydratase (EC 1.17.7.1), no gene assigned. MetaNetX MNXR55700.
- 1-hydroxy-2-methyl-2-(E)-butenyl 4-diphosphate + H+ + NADH → Dimethylallyl diphosphate + H2O + NAD+ in the cytosol. 1-hydroxy-2-methyl-2-(E)-butenyl 4-diphosphate reductase (dmpp) (EC 1.17.1.2), no gene assigned. MetaNetX MNXR68731.
- 2-trans,6-trans,10-trans-geranylgeranyl diphosphate(3-) + Isopentenyl diphosphate → all-trans-Pentaprenyl diphosphate + Diphosphate in the cytosol. geranylgeranyltranstransferase (EC 2.5.1.81), encoded by (S9G_RS19395 or S9G_RS14090) or S9G_RS19390. MetaNetX MNXR71442.
- Isopentenyl diphosphate + all-trans-Pentaprenyl diphosphate → all-trans-Hexaprenyl diphosphate + Diphosphate in the cytosol. trans-pentaprenyltranstransferase (EC 2.5.1.90), encoded by (S9G_RS14090 or S9G_RS19395) or S9G_RS19390. MetaNetX MNXR74519.
- all-trans-Hexaprenyl diphosphate + Isopentenyl diphosphate → all-trans-Heptaprenyl diphosphate + Diphosphate in the cytosol. trans-hexaprenyltranstransferase (EC 2.5.1.30), encoded by S9G_RS19390 and (S9G_RS14090 or S9G_RS19395). MetaNetX MNXR69238.
- all-trans-Heptaprenyl diphosphate + Isopentenyl diphosphate → all-trans-Octaprenyl diphosphate + Diphosphate in the cytosol. all-trans-Heptaprenyltransferase (EC 2.5.1.90), no gene assigned. MetaNetX MNXR74518.
- Farnesyl diphosphate + 4 Isopentenyl diphosphate → all-trans-Heptaprenyl diphosphate + 4 Diphosphate in the cytosol. prenyl transferase (EC 2.5.1.30), no gene assigned.

Genes: S9G_RS04515, S9G_RS19395, S9G_RS14090, S9G_RS19390, S9G_RS04470, S9G_RS14355

Subsystem: Terpenoid backbone biosynthesis